Organism: Saccharomyces cerevisiae
Category: Metabolic

## Description
The biosynthesis of cardiolipin (CL) begins in the endoplasmic reticulum. Glycerone phosphate interacts with an NADPH resulting in the release of NADP and glycerol 3-phosphate. Glycerol 3-phosphate reacts with glycerol-3-phosphate O-acyltransferase resulting in the release of 1-acyl-sn-glycerol 3-phosphate (lysophosphatidic acid or LysoPA). The resulting compound reacts with an acyl-CoA via lysophosphatidate acyltransferase, resulting in the release of a phosphatidic acid (PA or 1,2-diacyl-sn-glycerol 3-phosphate). Phosphatidic acid is transported to the mitochondrial outer membrane. Once in, it gets transported into the mitochondrial inner membrane. The phosphatidic acid reacts with cytidine triphosphate through a phosphatidate cytidyltransferase resulting in the release of a CDP-diacylglycerol (CDP-DG). The resulting compound reacts with a glycerol 3-phosphate through a CDP-diacylglycerol-glycerol-3-phosphate 3-phosphatidyltransferase resulting in the release of cytidine monophosphate and phosphatidylglycerophosphate (PGP). PGP reacts with phosphatidylglycerophosphatase GEP4 resulting in the release of phosphatidylglycerol (PG). PG reacts with a CDP-DG through a cardiolipin synthase resulting in the release of CL and cytidine monophosphate. Cardiolipin remodelling begins with the removal of an acyl chain to form 1-monolysocardiolipin (1-MLCL) via the lipase Cld1p. This is followed by the enzyme Taz1p transferring an acyl chain from a phospholipid (e.g. phosphatidylcholine) to reform cardiolipin.

## Reactions
1. Hydrogen Ion + Glycerone phosphate + NADPH => NADP + Glycerol 3-phosphate
2. (2E)-Hexadecenoyl-CoA + Glycerol 3-phosphate => Coenzyme A + 1-palmitoylglycerol 3-phosphate; enzyme: Glycerol-3-phosphate O-acyltransferase (GPT2, SCT1)
3. Palmityl-CoA + 1-palmitoylglycerol 3-phosphate => Coenzyme A + PA(14:1(9Z)/14:1(11Z)); enzyme: oleoyl-CoA: lysophosphatidate acyltransferase (LOA1, ALE1, TGL4, SLC1, TGL5)
4. Transport: PA(14:1(9Z)/14:1(11Z)) [Endoplasmic Reticulum] => PA(14:1(9Z)/14:1(11Z)) [Mitochondrial Outer Membrane]; transporter: ERMES COMPLEX (MMM1, MDM12, MDM10, MDM34)
5. Transport: PA(14:1(9Z)/14:1(11Z)) [Mitochondrial Outer Membrane] => PA(14:1(9Z)/14:1(11Z)) [Inner Membrane]; transporter: Ups1/Mdm35p heterodimer (UPS1, MDM35)
6. Cytidine triphosphate + Hydrogen Ion + PA(14:1(9Z)/14:1(11Z)) => CDP-DG(14:1(9Z)/14:1(11Z)) + Pyrophosphate; enzyme: Phosphatidate cytidylyltransferase (CDS1, TAM41); EC 2.7.7.41
7. CDP-DG(14:1(9Z)/14:1(11Z)) + Glycerol 3-phosphate => Cytidine monophosphate + PGP(16:0/16:0) + Hydrogen Ion; enzyme: CDP-diacylglycerol--glycerol-3-phosphate 3-phosphatidyltransferase (PGS1); EC 2.7.8.5
8. Water + PGP(16:0/16:0) => PG(16:0/16:0) + Phosphate; enzyme: Phosphatidylglycerophosphatase GEP4, mitochondrial (GEP4); EC 3.1.3.27
9. PG(16:0/16:0) + CDP-DG(20:1(11Z)/24:1(11Z)) => Cytidine monophosphate + Hydrogen Ion + CL(14:1(9Z)/14:1(11Z)/20:1(11Z)/24:1(11Z)); enzyme: Cardiolipin synthase (CMP-forming) (CRD1); EC 2.7.8.41
10. CL(14:1(9Z)/14:1(11Z)/20:1(11Z)/24:1(11Z)) => CL(14:1(9Z)/14:1(11Z)/20:1(11Z)/24:1(11Z)) (the change is not specified)
11. CL(14:1(9Z)/14:1(11Z)/20:1(11Z)/24:1(11Z)) => 1-MLCL(0:0/16:0/16:0/16:0); enzyme: lipase Cldp1 (CENPK1137D_3078)
12. 1-MLCL(0:0/16:0/16:0/16:0) => 2-MLCL(16:0/16:0/16:0/0:0)
13. 2-MLCL(16:0/16:0/16:0/0:0) => 2-MLCL(16:0/16:0/16:0/0:0) (the change is not specified)
14. 2-MLCL(16:0/16:0/16:0/0:0) => CL(14:1(9Z)/14:1(11Z)/20:1(11Z)/24:1(11Z)); enzyme: transacylase Taz1p (CENPK1137D_1833)

## Proteins
Glycerol-3-phosphate O-acyltransferase 2 (GPT2, P36148); Glycerol-3-phosphate O-acyltransferase 1 (SCT1, P32784); acyl-CoA:lyso-phospholipid acyltransferase (ALE1, Q08548); Probable 1-acyl-sn-glycerol-3-phosphate acyltransferase (SLC1, P33333); Lipase 4 (TGL4, P36165); Lysophosphatidic acid:oleoyl-CoA acyltransferase 1 (LOA1, Q06508); Lipase 5 (TGL5, Q12043); CDP-diacylglycerol--glycerol-3-phosphate 3-phosphatidyltransferase (PGS1, P25578); Phosphatidate cytidylyltransferase, mitochondrial (TAM41, P53230); Phosphatidylglycerophosphatase GEP4, mitochondrial (GEP4, P38812); Protein UPS1, mitochondrial (UPS1, Q05776); Mitochondrial distribution and morphology protein 34 (MDM34, P53083); Phosphatidate cytidylyltransferase (CDS1, P38221); Mitochondrial distribution and morphology protein 35 (MDM35, O60200); Maintenance of mitochondrial morphology protein 1 (MMM1, P41800); Mitochondrial distribution and morphology protein 10 (MDM10, P18409); Mitochondrial distribution and morphology protein 12 (MDM12, Q92328); Cardiolipin synthase (CMP-forming) (CRD1, Q07560); lipase Cldp1 (CENPK1137D_3078, N1P9W4); transacylase Taz1p (CENPK1137D_1833, N1NWI7)

## Metabolites
(2E)-Hexadecenoyl-CoA; 1-MLCL(0:0/16:0/16:0/16:0); 1-palmitoylglycerol 3-phosphate; 2-MLCL(16:0/16:0/16:0/0:0); CDP-DG(14:1(9Z)/14:1(11Z)); CDP-DG(20:1(11Z)/24:1(11Z)); CL(14:1(9Z)/14:1(11Z)/20:1(11Z)/24:1(11Z)); Coenzyme A; Cytidine monophosphate; Cytidine triphosphate; Glycerol 3-phosphate; Glycerone phosphate; Hydrogen Ion; NADP; NADPH; PA(14:1(9Z)/14:1(11Z)); PG(16:0/16:0); PGP(16:0/16:0); Palmityl-CoA; Phosphate; Pyrophosphate; Water

Pathway: Cardiolipin Biosynthesis CL(14:1(9Z)/14:1(11Z)/20:1(11Z)/24:1(11Z)) (SMP0009656, PW010514)